One subsystem of iCN718 strain model 470.1294, a genome-scale metabolic model of Acinetobacter baumannii strain 470.1294: 14 reactions and 25 genes.

1. Branched-chain-amino-acid transaminase
   (S)-3-Methyl-2-oxopentanoate + L-Glutamate ⇌ 2-Oxoglutarate + L-Isoleucine  (cytosol)
   Genes: ABAYE0577

2. ACCDH
   Butanoyl-CoA + FAD ⇌ 3-Methylbut-2-enoyl-CoA + FADH2  (cytosol)
   Genes: (ABAYE0476 or ABAYE2013) or ABAYE2288

3. HVE
   3-Hydroxyisovaleryl-CoA ⇌ 3-Methylbut-2-enoyl-CoA + H2O  (cytosol)

4. MCTC_1
   3-Methylbut-2-enoyl-CoA + ATP C10H12N5O13P3 + Bicarbonate → 3-Methylglutaconyl-CoA + ADP C10H12N5O10P2 + Phosphate  (cytosol)
   Genes: ABAYE3079

5. HACDH
   H+ + (S)-Methylmalonate semialdehyde + NADH ⇌ S-3-hydroxyisobutyrate + NAD+  (cytosol)
   Genes: ABAYE1411 or ABAYE2460 or ABAYE3470

6. HIBUTD
   S-3-hydroxyisobutyrate + NAD+ → H+ + Malonate semialdehyde + NADH  (cytosol)
   Genes: ABAYE3767

7. MADH
   (S)-Methylmalonate semialdehyde + NAD+ → CO2 + Methylmalonate + NADH  (cytosol)
   Genes: ABAYE1028 or ABAYE1460 or ABAYE2837

8. R02661
   FAD + Isobutyryl-CoA ⇌ 2-Methylprop-2-enoyl-CoA + FADH2  (cytosol)
   Genes: ABAYE0476 or ABAYE2013

9. 3-hydroxyacyl-CoA dehydratase (3-hydroxyisobutyryl-CoA) (mitochondria), EC 4.2.1.17
   2-Methylprop-2-enoyl-CoA + H2O → (S)-3-Hydroxyisobutyryl-CoA  (cytosol)
   Genes: ABAYE0482 or ABAYE0915 or ABAYE2065 or ABAYE2290 or ABAYE2304 or ABAYE2311 or ABAYE2628 or ABAYE2852 or ABAYE3186 or ABAYE3763 or ABAYE3764

10. 2-oxoisovalerate dehydrogenase (acylating; 3-methyl-2-oxopentanoate), EC 1.3.99.3
   2-Methylbutanoyl-CoA + FAD ⇌ Trans-2-Methylbut-2-enoyl-CoA + FADH2  (cytosol)
   Genes: ABAYE0476 or ABAYE2013

11. 2 Methylprop 2 enoyl CoA  2 Methylbut 2 enoyl CoA, EC 4.2.1.17
   Trans-2-Methylbut-2-enoyl-CoA + H2O → (S)-3-Hydroxy-2-methylbutyryl-CoA  (cytosol)
   Genes: ABAYE0482 or ABAYE0915 or ABAYE2065 or ABAYE2290 or ABAYE2304 or ABAYE2311 or ABAYE2628 or ABAYE2852 or ABAYE3186 or ABAYE3763 or ABAYE3764

12. 3 hydroxyacyl CoA dehydrogenase  2 Methylacetoacetyl CoA, EC 1.1.1.178, 1.1.1.35
   (S)-3-Hydroxy-2-methylbutyryl-CoA + NAD+ ⇌ 2-Methyl-3-acetoacetyl-CoA + H+ + NADH  (cytosol)
   Genes: ABAYE1411 or ABAYE2460 or ABAYE3470

13. 2-Methylacetyl-CoA thiolase, EC 2.3.1.16, 2.3.1.9
   2-Methyl-3-acetoacetyl-CoA + CoA → Acetyl-CoA + Propanoyl-CoA  (cytosol)
   Genes: ABAYE3471

14. OOAP
   L-Alanine + (S)-Methylmalonate semialdehyde ⇌ L-3-Aminoisobutanoate + Pyruvate  (cytosol)
   Genes: ABAYE1295

Subsystem: Valine, leucine and isoleucine degradation